traumatin and (Z)-3-hexen-1-yl acetate biosynthesis in Serinicoccus marinus
Subsystem of Serinicoccus-marinus (paromita98/RECONSTRUCTION-OF-GENOME-SCALE-METABOLIC-MODEL), a genome-scale metabolic model of Serinicoccus marinus. It holds 4 reactions and 3 genes.

reaction | equation | compartment | EC | gene rule | PMID
Ethanol:NADP+ oxidoreductase | NADP + Ethanol <=> H+ + NADPH + Acetaldehyde | cytosol | 1.1.1.2 | NZ_CP043808_1_991142_992146 | -
Glycerol:NADP+ oxidoreductase | NADP + Glycerol <=> H+ + NADPH + D-Glyceraldehyde | cytosol | 1.1.1.2 | NZ_CP043808_1_1669640_1670455 or NZ_CP043808_1_2818949_2818134 or NZ_CP043808_1_991142_992146 | -
indole-3-ethanol:NADP+ oxidoreductase | NADP + Tryptophol <=> H+ + NADPH + Indoleacetaldehyde | cytosol | 1.1.1.2 | NZ_CP043808_1_991142_992146 | -
6-Hydroxyhexanoate:NADP+ oxidoreductase | NADP + 6-Hydroxyhexanoate <=> H+ + NADPH + 6-Oxohexanoate | cytosol | 1.1.1.2 | NZ_CP043808_1_991142_992146 | -